Organism: Rattus norvegicus
Category: Metabolic

## Description
A triglyceride (TG, triacylglycerol, TAG, or triacylglyceride) is an ester derived from glycerol and three fatty acids. Triglycerides are the main constituents of body fat in humans and other animals, as well as vegetable fat. They are also present in the blood to enable the bidirectional transference of adipose fat and blood glucose from the liver, and are a major component of human skin oils (Wikipedia). De novo biosynthesis of triglycerides is also known as the phosphatidic acid pathway, and it is mainly associated with the liver and adipose tissue. All membrane-localized enzymes are coloured dark green in the image. First, dihydroxyacetone phosphate (or glycerone phosphate) from glycolysis is used by the cytosolic enzyme glycerol-3-phosphate dehydrogenase [NAD(+)] to synthesize sn-glycerol 3-phosphate. Second, the mitochondrial outer membrane enzyme glycerol-3-phosphate acyltransferase esterifies an acyl-group to the sn-1 position of sn-glycerol 3-phosphate to form 1-acyl-sn-glycerol 3-phosphate (lysophosphatidic acid or LPA). The next three steps are localized to the endoplasmic reticulum membrane. The enzyme 1-acyl-sn-glycerol-3-phosphate acyltransferase converts LPA into phosphatidic acid (1,2-diacyl-sn-glycerol 3-phosphate) by esterifying an acyl-group to the sn-2 position of the glycerol backbone. Next, magnesium-dependent phosphatidate phosphatase catalyzes the conversion of phosphatidic acid into diacylglycerol. Last, the enzyme diacylglycerol O-acyltransferase synthesizes triacylglycerol from diacylglycerol and a fatty acyl-CoA.

## Reactions and transport
1. NADH + Dihydroxyacetone phosphate + Hydrogen Ion => NAD + Glycerol 3-phosphate; enzyme: Glycerol-3-phosphate dehydrogenase [NAD(+)], cytoplasmic (Gpd1l)
2. Nonadecanoyl-CoA + Glycerol 3-phosphate => Coenzyme A + LPA(19:0/0:0); enzyme: Glycerol-3-phosphate acyltransferase 2, mitochondrial (Gpat2)
3. Transport: LPA(19:0/0:0) [Mitochondrial Outer Membrane] => LPA(19:0/0:0) [Endoplasmic Reticulum Membrane]
4. Isotetracosanoyl-CoA + LPA(19:0/0:0) => Coenzyme A + PA(19:0/i-24:0); enzyme: 1-acylglycerol-3-phosphate O-acyltransferase 1
5. Water + PA(19:0/i-24:0) => DG(19:0/i-24:0/0:0) + Phosphate; enzyme: Lipin 2
6. DG(19:0/i-24:0/0:0) + Tridecanoyl-CoA => Coenzyme A + TG(19:0/i-24:0/13:0); enzyme: Diacylglycerol O-acyltransferase (Dgat1)

## Linked pathways
Glycolysis via Dihydroxyacetone phosphate

## Proteins
Glycerol-3-phosphate dehydrogenase [NAD(+)] (Gpd1l, D3ZAP9); Glycerol-3-phosphate acyltransferase 2, mitochondrial (Gpat2, D3ZI76); 1-acylglycerol-3-phosphate O-acyltransferase 1; Lipin 2; Diacylglycerol O-acyltransferase 1 (Dgat1, Q9ERM3)

## Metabolites
Coenzyme A; DG(19:0/i-24:0/0:0); Dihydroxyacetone phosphate; Glycerol 3-phosphate; Hydrogen Ion; Isotetracosanoyl-CoA; LPA(19:0/0:0); NAD; NADH; Nonadecanoyl-CoA; PA(19:0/i-24:0); Phosphate; TG(19:0/i-24:0/13:0); Tridecanoyl-CoA; Water

Pathway: De Novo Triacylglycerol Biosynthesis TG(19:0/i-24:0/13:0) (SMP0105361, PW106402)